Path2Models BMID000000142571: Fatty acid biosynthesis
Organism: Chlamydia trachomatis F/SotonF3
43 reactions and 11 genes.
The model assigns no subsystems; reactions are grouped by the KEGG pathway of their KEGG reaction, so a group may be only a fragment of its pathway. Arrows are two-way because the pipeline did not curate directions.

1. R07765, EC 1.3.1.93
   H(+) + NADH(2-) + (2E)-Octadecenoyl-[acp] <=> Octadecanoyl-[acyl-carrier protein] + NAD(+)  (intracellular)
   Genes: SOTONF3_00106
   KEGG R07765

2. Hexadecanoyl-[acyl-carrier protein]:malonyl-CoA C-acyltransferase(decarboxylating, oxoacyl- and enoyl-reducing), EC 1.3.1.9, 2.3.1.86
   H(+) + NADH(2-) + trans-Hexadec-2-enoyl-[acp] <=> NAD(+) + palmitoyl-[acyl-carrier protein]  (intracellular)
   Genes: SOTONF3_00106
   KEGG R04969

3. R07762, EC 2.3.1.179, 2.3.1.199, 2.3.1.41
   CO(2) + 3-Oxostearoyl-[acp] + holo-[acyl-carrier protein] <=> carboxyacetyl-[acyl-carrier protein] + palmitoyl-[acyl-carrier protein]  (intracellular)
   Genes: SOTONF3_00823
   KEGG R07762

4. Hexadecanoyl-[acyl-carrier protein:malonyl-CoA C-acyltransferase(decarboxylating, oxoacyl- and enoyl-reducing and thioester-hydrolysing), EC 1.3.1.10, 2.3.1.85
   H(+) + trans-Hexadec-2-enoyl-[acp] + NADPH <=> NADP(+) + palmitoyl-[acyl-carrier protein]  (intracellular)
   Genes: SOTONF3_00106
   KEGG R04970

5. R07763, EC 1.1.1.100
   H(+) + 3-Oxostearoyl-[acp] + NADPH <=> 3-Hydroxyoctadecanoyl-[acp] + NADP(+)  (intracellular)
   Genes: SOTONF3_00246
   KEGG R07763

6. R07764, EC 4.2.1.134
   H2O + (2E)-Octadecenoyl-[acp] <=> 3-Hydroxyoctadecanoyl-[acp]  (intracellular)
   Genes: SOTONF3_00563
   KEGG R07764

7. (3R)-3-Hydroxypalmitoyl-[acyl-carrier-protein]:NADP+ oxidoreductase, EC 1.1.1.100, 2.3.1.85, 2.3.1.86
   H(+) + 3-oxopalmitoyl-[acyl-carrier protein] + NADPH <=> (3R)-3-Hydroxypalmitoyl-[acyl-carrier protein] + NADP(+)  (intracellular)
   Genes: SOTONF3_00246
   KEGG R04543

8. (3R)-3-Hydroxypalmitoyl-[acyl-carrier-protein] hydro-lyase, EC 2.3.1.85, 2.3.1.86, 4.2.1.59, 4.2.1.61
   H2O + trans-Hexadec-2-enoyl-[acp] <=> (3R)-3-Hydroxypalmitoyl-[acyl-carrier protein]  (intracellular)
   Genes: SOTONF3_00563
   KEGG R04544

9. (3R)-3-Hydroxytetradecanoyl-[acyl-carrier-protein]:NADP+ oxidoreductase, EC 1.1.1.100, 2.3.1.85, 2.3.1.86
   H(+) + 3-Oxotetradecanoyl-[acp] + NADPH <=> (3R)-3-Hydroxytetradecanoyl-[acyl-carrier protein] + NADP(+)  (intracellular)
   Genes: SOTONF3_00246
   KEGG R04566

10. (3R)-3-Hydroxypalmitoyl-[acyl-carrier-protein] hydro-lyase, EC 2.3.1.85, 2.3.1.86, 4.2.1.59, 4.2.1.61
   H2O + trans-Tetradec-2-enoyl-[acp] <=> (3R)-3-Hydroxytetradecanoyl-[acyl-carrier protein]  (intracellular)
   Genes: SOTONF3_00563
   KEGG R04568

11. (3R)-3-Hydroxydodecanoyl-[acyl-carrier-protein]:NADP+ oxidoreductase, EC 1.1.1.100, 2.3.1.85, 2.3.1.86
   H(+) + 3-Oxododecanoyl-[acp] + NADPH <=> (R)-3-Hydroxydodecanoyl-[acp] + NADP(+)  (intracellular)
   Genes: SOTONF3_00246
   KEGG R04964

12. (3R)-3-Hydroxybutanoyl-[acyl-carrier-protein] hydro-lyase, EC 2.3.1.85, 2.3.1.86, 4.2.1.58, 4.2.1.59, 4.2.1.60, 4.2.1.61
   H2O + trans-Dodec-2-enoyl-[acp] <=> (R)-3-Hydroxydodecanoyl-[acp]  (intracellular)
   Genes: SOTONF3_00563
   KEGG R04965

13. (3R)-3-Hydroxydecanoyl-[acyl-carrier-protein]:NADP+ oxidoreductase, EC 1.1.1.100, 2.3.1.85, 2.3.1.86
   H(+) + 3-Oxodecanoyl-[acp] + NADPH <=> (3R)-3-Hydroxydecanoyl-[acyl-carrier protein] + NADP(+)  (intracellular)
   Genes: SOTONF3_00246
   KEGG R04534

14. (3R)-3-Hydroxybutanoyl-[acyl-carrier-protein] hydro-lyase, EC 2.3.1.85, 2.3.1.86, 4.2.1.58, 4.2.1.59, 4.2.1.60, 4.2.1.61
   H2O + trans-Dec-2-enoyl-[acp] <=> (3R)-3-Hydroxydecanoyl-[acyl-carrier protein]  (intracellular)
   Genes: SOTONF3_00563
   KEGG R04535

15. (3R)-3-Hydroxyoctanoyl-[acyl-carrier-protein]:NADP+ oxidoreductase, EC 1.1.1.100, 2.3.1.85, 2.3.1.86
   H(+) + 3-Oxooctanoyl-[acp] + NADPH <=> (3R)-3-Hydroxyoctanoyl-[acyl-carrier protein] + NADP(+)  (intracellular)
   Genes: SOTONF3_00246
   KEGG R04536

16. (3R)-3-Hydroxybutanoyl-[acyl-carrier-protein] hydro-lyase, EC 2.3.1.85, 2.3.1.86, 4.2.1.58, 4.2.1.59, 4.2.1.61
   H2O + trans-Oct-2-enoyl-[acp] <=> (3R)-3-Hydroxyoctanoyl-[acyl-carrier protein]  (intracellular)
   Genes: SOTONF3_00563
   KEGG R04537

17. (3R)-3-Hydroxyhexanoyl-[acyl-carrier-protein]:NADP+ oxidoreductase, EC 1.1.1.100, 2.3.1.85, 2.3.1.86
   H(+) + 3-Oxohexanoyl-[acp] + NADPH <=> (R)-3-Hydroxyhexanoyl-[acp] + NADP(+)  (intracellular)
   Genes: SOTONF3_00246
   KEGG R04953

18. (3R)-3-Hydroxybutanoyl-[acyl-carrier-protein] hydro-lyase, EC 2.3.1.85, 2.3.1.86, 4.2.1.58, 4.2.1.59
   H2O + trans-Hex-2-enoyl-[acp] <=> (R)-3-Hydroxyhexanoyl-[acp]  (intracellular)
   Genes: SOTONF3_00563
   KEGG R04954

19. (3R)-3-Hydroxybutanoyl-[acyl-carrier protein]:NADP+ oxidoreductase, EC 1.1.1.100, 2.3.1.85, 2.3.1.86
   H(+) + acetoacetyl-[acyl-carrier protein] + NADPH <=> NADP(+) + (3R)-3-Hydroxybutanoyl-[acyl-carrier protein]  (intracellular)
   Genes: SOTONF3_00246
   KEGG R04533

20. (3R)-3-Hydroxybutanoyl-[acyl-carrier-protein] hydro-lyase, EC 4.2.1.58, 4.2.1.59
   H2O + But-2-enoyl-[acyl-carrier protein] <=> (3R)-3-Hydroxybutanoyl-[acyl-carrier protein]  (intracellular)
   Genes: SOTONF3_00563
   KEGG R04428

21. Tetradecanoyl-[acyl-carrier protein]:malonyl-CoA C-acyltransferase(decarboxylating, oxoacyl- and enoyl-reducing and thioester-hydrolysing), EC 1.3.1.10, 2.3.1.85
   H(+) + trans-Tetradec-2-enoyl-[acp] + NADPH <=> NADP(+) + myristoyl-[acyl-carrier protein]  (intracellular)
   Genes: SOTONF3_00106
   KEGG R04967

22. Tetradecanoyl-[acyl-carrier protein]:malonyl-[acyl-carrier-protein] C-acyltransferase (decarboxylating), EC 2.3.1.179, 2.3.1.180, 2.3.1.41, 2.3.1.85, 2.3.1.86
   CO(2) + 3-oxopalmitoyl-[acyl-carrier protein] + holo-[acyl-carrier protein] <=> carboxyacetyl-[acyl-carrier protein] + myristoyl-[acyl-carrier protein]  (intracellular)
   Genes: SOTONF3_00823
   KEGG R04968

23. Acyl-[acyl-carrier-protein]:malonyl-[acyl-carrier-protein] C-acyltransferase (decarboxylating), EC 2.3.1.179, 2.3.1.180, 2.3.1.41, 2.3.1.85, 2.3.1.86
   acetyl-[acyl-carrier protein] + carboxyacetyl-[acyl-carrier protein] <=> acetoacetyl-[acyl-carrier protein] + CO(2) + holo-[acyl-carrier protein]  (intracellular)
   Genes: SOTONF3_00248 or SOTONF3_00823
   KEGG R04355

24. acetyl-CoA:[acyl-carrier-protein] S-acetyltransferase, EC 2.3.1.179, 2.3.1.180, 2.3.1.38, 2.3.1.41, 2.3.1.85, 2.3.1.86
   CoA + acetyl-[acyl-carrier protein] <=> acetyl-CoA(4-) + holo-[acyl-carrier protein]  (intracellular)
   Genes: SOTONF3_00248 or MetaCyc_GJU4_863_MONOMER
   KEGG R01624

25. dodecanoyl-[acyl-carrier-protein]:malonyl-[acyl-carrier-protein] C-acyltransferase (decarboxylating), EC 2.3.1.179, 2.3.1.180, 2.3.1.41, 2.3.1.85, 2.3.1.86
   CO(2) + 3-Oxotetradecanoyl-[acp] + holo-[acyl-carrier protein] <=> carboxyacetyl-[acyl-carrier protein] + a dodecanoyl-[acp]  (intracellular)
   Genes: SOTONF3_00823
   KEGG R04726

26. Dodecanoyl-[acyl-carrier protein]:malonyl-CoA C-acyltransferase(decarboxylating, oxoacyl- and enoyl-reducing), EC 1.3.1.9, 2.3.1.86
   H(+) + NADH(2-) + trans-Dodec-2-enoyl-[acp] <=> a dodecanoyl-[acp] + NAD(+)  (intracellular)
   Genes: SOTONF3_00106
   KEGG R04724

27. Dodecanoyl-[acyl-carrier protein]: malonyl-CoA C-acyltransferase(decarboxylating, oxoacyl- and enoyl-reducing and thioester-hydrolysing), EC 1.3.1.10, 2.3.1.85
   H(+) + trans-Dodec-2-enoyl-[acp] + NADPH <=> NADP(+) + a dodecanoyl-[acp]  (intracellular)
   Genes: SOTONF3_00106
   KEGG R04725

28. Dodecanoyl-[acyl-carrier-protein] hydrolase, EC 3.1.2.14, 3.1.2.21
   H2O + a dodecanoyl-[acp] <=> H(+) + laurate + holo-[acyl-carrier protein]  (intracellular)
   KEGG R04014

29. Decanoyl-[acyl-carrier protein]:malonyl-[acyl-carrier-protein] C-acyltransferase (decarboxylating), EC 2.3.1.179, 2.3.1.180, 2.3.1.41, 2.3.1.85, 2.3.1.86
   CO(2) + 3-Oxododecanoyl-[acp] + holo-[acyl-carrier protein] <=> decanoyl-[acyl-carrier protein] + carboxyacetyl-[acyl-carrier protein]  (intracellular)
   Genes: SOTONF3_00823
   KEGG R04963

30. Decanoyl-[acyl-carrier protein]:malonyl-CoA C-acyltransferase(decarboxylating, oxoacyl- and enoyl-reducing), EC 1.3.1.9, 2.3.1.86
   H(+) + NADH(2-) + trans-Dec-2-enoyl-[acp] <=> decanoyl-[acyl-carrier protein] + NAD(+)  (intracellular)
   Genes: SOTONF3_00106
   KEGG R04961

31. Decanoyl-[acyl-carrier protein]:malonyl-CoA C-acyltransferase(decarboxylating, oxoacyl- and enoyl-reducing and thioester-hydrolysing), EC 1.3.1.10, 2.3.1.85
   H(+) + trans-Dec-2-enoyl-[acp] + NADPH <=> decanoyl-[acyl-carrier protein] + NADP(+)  (intracellular)
   Genes: SOTONF3_00106
   KEGG R04962

32. Octanoyl-[acyl-carrier protein]:malonyl-CoA C-acyltransferase(decarboxylating, oxoacyl- and enoyl-reducing and thioester-hydrolysing), EC 1.3.1.10, 2.3.1.85
   H(+) + trans-Oct-2-enoyl-[acp] + NADPH <=> NADP(+) + octanoyl-[acyl-carrier protein]  (intracellular)
   Genes: SOTONF3_00106
   KEGG R04959

33. Hexanoyl-[acyl-carrier protein]:oxoacyl- and enoyl-reducing and thioester-hydrolysing), EC 1.3.1.10, 2.3.1.85
   H(+) + trans-Hex-2-enoyl-[acp] + NADPH <=> Hexanoyl-[acp] + NADP(+)  (intracellular)
   Genes: SOTONF3_00106
   KEGG R04956

34. hexanoyl-[acyl-carrier protein]:malonyl-[acyl-carrier-protein] C-acyltransferase (decarboxylating), EC 2.3.1.179, 2.3.1.180, 2.3.1.41, 2.3.1.85, 2.3.1.86
   CO(2) + 3-Oxooctanoyl-[acp] + holo-[acyl-carrier protein] <=> carboxyacetyl-[acyl-carrier protein] + Hexanoyl-[acp]  (intracellular)
   Genes: SOTONF3_00823
   KEGG R04957

35. Hexanoyl-[acyl-carrier protein]:malonyl-CoA C-acyltransferase(decarboxylating, oxoacyl- and enoyl-reducing), EC 1.3.1.9, 2.3.1.86
   H(+) + NADH(2-) + trans-Hex-2-enoyl-[acp] <=> Hexanoyl-[acp] + NAD(+)  (intracellular)
   Genes: SOTONF3_00106
   KEGG R04955

36. Tetradecanoyl-[acyl-carrier protein]:malonyl-CoA C-acyltransferase(decarboxylating, oxoacyl- and enoyl-reducing), EC 1.3.1.9, 2.3.1.86
   H(+) + NADH(2-) + trans-Tetradec-2-enoyl-[acp] <=> myristoyl-[acyl-carrier protein] + NAD(+)  (intracellular)
   Genes: SOTONF3_00106
   KEGG R04966

37. Octanoyl-[acyl-carrier protein]:malonyl-CoA C-acyltransferase(decarboxylating, oxoacyl- and enoyl-reducing), EC 1.3.1.9, 2.3.1.86
   H(+) + NADH(2-) + trans-Oct-2-enoyl-[acp] <=> NAD(+) + octanoyl-[acyl-carrier protein]  (intracellular)
   Genes: SOTONF3_00106
   KEGG R04958

38. Butyryl-[acyl-carrier protein]:malonyl-CoA C-acyltransferase(decarboxylating, oxoacyl- and enoyl-reducing), EC 1.3.1.9, 2.3.1.86
   H(+) + NADH(2-) + But-2-enoyl-[acyl-carrier protein] <=> Butyryl-[acp] + NAD(+)  (intracellular)
   Genes: SOTONF3_00106
   KEGG R04429

39. butyryl-[acyl-carrier protein]:malonyl-[acyl-carrier-protein] C-acyltransferase (decarboxylating), EC 2.3.1.179, 2.3.1.180, 2.3.1.41, 2.3.1.85, 2.3.1.86
   CO(2) + 3-Oxohexanoyl-[acp] + holo-[acyl-carrier protein] <=> carboxyacetyl-[acyl-carrier protein] + Butyryl-[acp]  (intracellular)
   Genes: SOTONF3_00823
   KEGG R04952

40. Butyryl-[acyl-carrier protein]:malonyl-CoA C-acyltransferase(decarboxylating, oxoacyl- and enoyl-reducing and thioester-hydrolysing), EC 1.3.1.10
   H(+) + But-2-enoyl-[acyl-carrier protein] + NADPH <=> Butyryl-[acp] + NADP(+)  (intracellular)
   Genes: SOTONF3_00106
   KEGG R04430

41. Octanoyl-[acyl-carrier protein]:malonyl-[acyl-carrier-protein] C-acyltransferase (decarboxylating), EC 2.3.1.179, 2.3.1.180, 2.3.1.41, 2.3.1.85, 2.3.1.86
   CO(2) + 3-Oxodecanoyl-[acp] + holo-[acyl-carrier protein] <=> carboxyacetyl-[acyl-carrier protein] + octanoyl-[acyl-carrier protein]  (intracellular)
   Genes: SOTONF3_00823
   KEGG R04960

42. Malonyl-CoA:[acyl-carrier-protein] S-malonyltransferase, EC 2.3.1.0, 2.3.1.39, 2.3.1.85, 2.3.1.86
   CoA + carboxyacetyl-[acyl-carrier protein] <=> malonyl-CoA(5-) + holo-[acyl-carrier protein]  (intracellular)
   Genes: SOTONF3_00247
   KEGG R01626

43. Acetyl-CoA:carbon-dioxide ligase (ADP-forming), EC 6.4.1.2
   H(+) + malonyl-CoA(5-) + ADP + phosphate <=> acetyl-CoA(4-) + ATP + bicarbonate  (intracellular)
   Genes: SOTONF3_00125 or SOTONF3_00126 or SOTONF3_00274 or SOTONF3_00302
   KEGG R00742

Genes: SOTONF3_00106, SOTONF3_00563, SOTONF3_00823, SOTONF3_00246, SOTONF3_00248, MetaCyc_GJU4_863_MONOMER, SOTONF3_00247, SOTONF3_00125, SOTONF3_00126, SOTONF3_00274, SOTONF3_00302